Cardiolipin Biosynthesis CL(i-15:0/16:0/18:0/i-19:0) (SMP0315886)

Organism: Mus musculus
Category: Metabolite Pathway / Metabolic

Description
Cardiolipin (CL) is an important component of the inner mitochondrial membrane where it constitutes about 20% of the total lipid composition. It is essential for the optimal function of numerous enzymes that are involved in mitochondrial energy metabolism (Wikipedia). Cardiolipin biosynthesis occurs mainly in the mitochondria, but there also exists an alternative synthesis route for CDP-diacylglycerol that takes place in the endoplasmic reticulum. This second route may supplement this pathway. All membrane-localized enzymes are coloured dark green in the image. First, dihydroxyacetone phosphate (or glycerone phosphate) from glycolysis is used by the cytosolic enzyme glycerol-3-phosphate dehydrogenase [NAD(+)] to synthesize sn-glycerol 3-phosphate. Second, the mitochondrial outer membrane enzyme glycerol-3-phosphate acyltransferase esterifies an acyl-group to the sn-1 position of sn-glycerol 3-phosphate to form 1-acyl-sn-glycerol 3-phosphate (lysophosphatidic acid or LPA). Third, the enzyme 1-acyl-sn-glycerol-3-phosphate acyltransferase converts LPA into phosphatidic acid (PA or 1,2-diacyl-sn-glycerol 3-phosphate) by esterifying an acyl-group to the sn-2 position of the glycerol backbone. PA is then transferred to the inner mitochondrial membrane to continue cardiolipin synthesis. Fourth, magnesium-dependent phosphatidate cytidylyltransferase catalyzes the conversion of PA into CDP-diacylglycerol. Fifth, CDP-diacylglycerol--glycerol-3-phosphate 3-phosphatidyltransferase synthesizes phosphatidylglycerophosphate (PGP). Sixth, phosphatidylglycerophosphatase and protein-tyrosine phosphatase dephosphorylates PGP to form phosphatidylglycerol (PG). Last, cardiolipin synthase catalyzes the synthesis of cardiolipin by transferring a phosphatidyl group from a second CDP-diacylglycerol to PG. It requires a divalent metal cation cofactor.

Reactions among these elements
1. Dihydroxyacetone phosphate + NADH => Glycerol 3-phosphate + NAD; enzyme: Glycerol-3-phosphate dehydrogenase [NAD(+)], cytoplasmic (Gpd1)
2. Isopentadecanoyl-CoA + Glycerol 3-phosphate => Coenzyme A + LysoPA(i-15:0/0:0); enzyme: Glycerol-3-phosphate acyltransferase

Proteins
Glycerol-3-phosphate dehydrogenase [NAD(+)], cytoplasmic (Gpd1, P13707); Glycerol-3-phosphate dehydrogenase [NAD(+)], cytoplasmic (Gpd1, Q5DTS5); 1-Acyl-sn-glycerol-3-phosphate acyltransferase epsilon (Agpat5, Q9D1E8); 1-acyl-sn-glycerol-3-phosphate acyltransferase epsilon (Agpat5, Q8CGN6); Phosphatidate cytidylyltransferase 2 (Cds2, Q99L43); Phosphatidate cytidylyltransferase 2 (Cds2, Q6NSU1); CDP-diacylglycerol--glycerol-3-phosphate 3-phosphatidyltransferase, mitochondrial (Pgs1, Q8BHF7); CDP-diacylglycerol--glycerol-3-phosphate 3-phosphatidyltransferase, mitochondrial (Pgs1, Q8R4R7); Phosphatidylglycerophosphatase and protein-tyrosine phosphatase 1 (Ptpmt1, Q66GT5); Phosphatidylglycerophosphatase and protein-tyrosine phosphatase 1 (Ptpmt1, Q9D622); Glycerol-3-phosphate acyltransferase; Cardiolipin synthase

Genes in the diagram
Gpam, Crls1

Metabolites
Coenzyme A; Cytidine monophosphate; Cytidine triphosphate; Dihydroxyacetone phosphate; Glycerol 3-phosphate; Hydrogen Ion; Isopentadecanoyl-CoA; LysoPA(i-15:0/0:0); NAD; NADH; PA(i-15:0/16:0); PG(16:0/16:0); Phosphate; Pyrophosphate; Water

References
PMID 3027100, PMID 3755721, PMID 3015943, PMID 1721057, PMID 16682971, PMID 16141072